blankName (saracardoso/Metabolic_Models): Phosphatidylinositol phosphate metabolism
Organism: Homo sapiens
8 reactions and 9 genes.

1. Phosphatidylinositol-3,4-Bisphosphate 4-Phosphatase (MAR02782), EC 3.1.3.66
   H2O + phosphatidylinositol-4,5-bisphosphate → 1-phosphatidyl-1D-myo-inositol-5-phosphate + Pi  (nucleus)
   Evidence: PMID 11756679, 7556092, 7567999, 9295334, 9356448 Closed in the default model.

2. Phosphatidylinositol-3,4,5-Trisphosphate 3-Phosphatase (MAR02784), EC 3.1.3.67
   1-phosphatidyl-1D-myo-inositol-5-phosphate + H2O → PI pool + Pi  (nucleus)
   Evidence: PMID 7556092, 9367831 Closed in the default model.

3. Phospholipase D (MAR03779), EC 3.1.4.4
   H2O + PI pool → H+ + inositol + phosphatidate-LD-PI pool  (cytosol)
   Genes: PLD2
   Evidence: PMID 3135804

4. Phospholipase D (MAR03786), EC 3.1.4.4
   H2O + PI pool → H+ + inositol + phosphatidate-LD-PI pool  (endoplasmic reticulum)
   Genes: PLD1
   Evidence: PMID 3135804 Closed in the default model.

5. Phosphatidylinositol-3,4-Bisphosphate 4-Phosphatase (MAR02781), EC 3.1.3.66
   H2O + phosphatidylinositol-4,5-bisphosphate ⇌ Pi + 1-phosphatidyl-1D-myo-inositol-5-phosphate  (mitochondria)
   Genes: OXSM
   Evidence: PMID 11756679, 7556092, 7567999, 9295334, 9356448

6. 1-Phosphatidylinositol 4-Kinase (MAR03303), EC 2.7.1.67
   ATP + 1-phosphatidyl-1D-myo-inositol-5-phosphate → ADP + H+ + phosphatidylinositol-4,5-bisphosphate  (mitochondria)
   Genes: PI4KB or PI4KA
   Evidence: PMID 10358929, 11493657, 7961848, 9211928

7. 1-Phosphatidylinositol-4-Phosphate 5-Kinase (MAR03004), EC 2.7.1.68
   ATP + phosphatidylinositol-3,5-bisphosphate → ADP + H+ + phosphatidylinositol-3,4,5-trisphosphate  (endoplasmic reticulum)
   Genes: PIP4K2A or PIP4K2C or PIP4K2B
   Evidence: PMID 10231032, 10358929, 11493657, 9211928

8. Phosphatidylinositol-3,4,5-Trisphosphate 3-Phosphatase (MAR03776), EC 3.1.3.67
   H2O + phosphatidylinositol-3,4,5-trisphosphate ⇌ phosphatidylinositol-3,5-bisphosphate + Pi  (endoplasmic reticulum)
   Genes: TPTE2
   Evidence: PMID 7556092

Genes: OXSM, PIP4K2A, PIP4K2C, PIP4K2B, PI4KB, PI4KA, TPTE2, PLD2, PLD1